One subsystem of Lactococcus_lactis_subsp._lactis_Il1403_SEED_model (yw595/SEED), a genome-scale metabolic model of Lactococcus lactis subsp. lactis Il1403: 3 reactions and 5 genes.

- NAD + L-Lactate <-> NADH + Pyruvate + H+ in the cytosol. (S)-Lactate:NAD+ oxidoreductase (EC 1.1.1.27), encoded by (peg.1160) or (peg.1366) or (peg.2336) or (peg.384).
- Phosphate + H+ + D-Xylulose5-phosphate -> H2O + Glyceraldehyde3-phosphate + Acetylphosphate in the cytosol. D-Xylulose 5-phosphate D-glyceraldehyde-3-phosphate-lyase (EC 4.1.2.9), encoded by peg.1543.
- Phosphate + H+ + D-fructose-6-phosphate <-> H2O + Acetylphosphate + D-Erythrose4-phosphate in the cytosol. D-Fructose-6-phosphate D-erythrose-4-phosphate-lyase (EC 4.1.2.9), encoded by peg.1543.

Subsystem: Fermentations: Lactate